One subsystem of KBase model GCF_000144695.1, a genome-scale metabolic model of Acetohalobium arabaticum DSM 5501: 15 reactions and 15 genes.
The model file names no subsystems; reactions are grouped by the subsystem or pathway that their identifiers have in BiGG, VMH, KEGG or MetaCyc, so a group may be only a fragment of its pathway.

1. 5-Amino-2-oxopentanoate:2-oxoglutarate aminotransferase, EC 2.6.1.9
   2-Oxoglutarate + L-histidinol-phosphate <-> L-Glutamate + imidazole acetol-phosphate  (cytosol)
   Genes: acear_RS06290
   KEGG R03243

2. N-Formimino-L-glutamate formiminohydrolase, EC 3.5.3.8
   L-Glutamate + Formamide -> H2O + N-Formimino-L-glutamate  (cytosol)
   Genes: acear_RS09910
   KEGG R02285

3. 5-Formiminotetrahydrofolate:L-glutamate N-formiminotransferase, EC 2.1.2.5
   L-Glutamate + 5-Formiminotetrahydrofolate <-> Tetrahydrofolate + N-Formimino-L-glutamate  (cytosol)
   Genes: acear_RS09945
   KEGG R02287

4. 1-(5-phospho-D-ribosyl)-ATP:diphosphate phospho-alpha-D-ribosyl-transferase, EC 2.4.2.17
   ATP + PRPP -> PPi + H+ + Phosphoribosyl-ATP  (cytosol)
   Genes: acear_RS07545 or acear_RS07550
   KEGG R01071

5. Phosphoribosyl-ATP pyrophosphohydrolase, EC 3.6.1.31
   H2O + Phosphoribosyl-ATP -> PPi + 2 H+ + Phosphoribosyl-AMP  (cytosol)
   Genes: acear_RS07515
   KEGG R04035

6. 1-(5-phospho-D-ribosyl)-AMP 1,6-hydrolase, EC 3.5.4.19
   H2O + Phosphoribosyl-AMP <-> phosphoribosylformiminoaicar-phosphate  (cytosol)
   Genes: acear_RS07515
   KEGG R04037

7. N-(5'-Phospho-D-ribosylformimino)-5-amino-1- (5''-phospho-D-ribosyl)-4-imidazolecarboxamide ketol-isomerase, EC 5.3.1.16
   H+ + phosphoribosylformiminoaicar-phosphate <-> phosphoribulosylformimino-AICAR-phosphate  (cytosol)
   Genes: acear_RS07525
   KEGG R04640

8. Imidazole-glycerol-3-phosphate synthase, EC 2.4.2.-, 4.1.3.-, 4.3.2.10
   L-Glutamine + phosphoribulosylformimino-AICAR-phosphate -> L-Glutamate + 2 H+ + D-erythro-imidazol-glycerol-phosphate + AICAR  (cytosol)
   Genes: acear_RS07530 and acear_RS07520
   KEGG R04558

9. D-erythro-1-(Imidazol-4-yl)glycerol 3-phosphate hydro-lyase, EC 4.2.1.19
   D-erythro-imidazol-glycerol-phosphate -> H2O + imidazole acetol-phosphate  (cytosol)
   Genes: acear_RS07535
   KEGG R03457

10. L-Histidinol-phosphate phosphohydrolase, EC 3.1.3.15
   H2O + L-histidinol-phosphate -> Phosphate + L-Histidinol  (cytosol)
   Genes: acear_RS09635
   KEGG R03013

11. L-Histidinol:NAD+ oxidoreductase, EC 1.1.1.23
   NAD + L-Histidinol <-> NADH + H+ + L-Histidinal  (cytosol)
   Genes: acear_RS07540
   KEGG R03012

12. L-Histidinal:NAD+ oxidoreductase, EC 1.1.1.23
   H2O + NAD + L-Histidinal -> NADH + 2 H+ + L-Histidine  (cytosol)
   Genes: acear_RS07540
   KEGG R01163

13. L-histidine ammonia-lyase (urocanate-forming), EC 4.3.1.3
   L-Histidine -> NH3 + Urocanate  (cytosol)
   Genes: acear_RS09925
   KEGG R01168

14. 4,5-Dihydro-4-oxo-5-imidazolepropanoate hydro-lyase, EC 4.2.1.49
   H+ + 4-Imidazolone-5-propanoate <-> H2O + Urocanate  (cytosol)
   Genes: acear_RS09955
   KEGG R02914

15. 4-imidazolone-5-propanoate amidohydrolase, EC 3.5.2.7
   H2O + H+ + 4-Imidazolone-5-propanoate -> N-Formimino-L-glutamate  (cytosol)
   Genes: acear_RS09940
   KEGG R02288

Subsystem: Histidine metabolism